Organism: Bos taurus
Category: Metabolite Pathway / Metabolic
Propagated by homology from SMP0021669

## Summary
A triglyceride (TG, triacylglycerol, TAG, or triacylglyceride) is an ester derived from glycerol and three fatty acids. Triglycerides are the main constituents of body fat in humans and other animals, as well as vegetable fat. They are also present in the blood to enable the bidirectional transference of adipose fat and blood glucose from the liver, and are a major component of human skin oils. (Wikipedia) De novo biosynthesis of triglycerides is also known as the phosphatidic acid pathway, and it is mainly associated with the liver and adipose tissue. All membrane-localized enzymes are coloured dark green in the image. First, dihydroxyacetone phosphate (or glycerone phosphate) from glycolysis is used by the cytosolic enzyme glycerol-3-phosphate dehydrogenase [NAD(+)] to synthesize sn-glycerol 3-phosphate. Second, the mitochondrial outer membrane enzyme glycerol-3-phosphate acyltransferase esterifies an acyl-group to the sn-1 position of sn-glycerol 3-phosphate to form 1-acyl-sn-glycerol 3-phosphate (lysophosphatidic acid or LPA). The next three steps are localized to the endoplasmic reticulum membrane. The enzyme 1-acyl-sn-glycerol-3-phosphate acyltransferase converts LPA into phosphatidic acid (1,2-diacyl-sn-glycerol 3-phosphate) by esterifying an acyl-group to the sn-2 position of the glycerol backbone. Next, magnesium-dependent phosphatidate phosphatase catalyzes the conversion of phosphatidic acid into diacylglycerol. Last, the enzyme diacylglycerol O-acyltransferase synthesizes triacylglycerol from diacylglycerol and a fatty acyl-CoA.

## Reactions among these elements
1. Dihydroxyacetone phosphate + NADH => Glycerol 3-phosphate + NAD; catalysed by Glycerol-3-phosphate dehydrogenase [NAD(+)], cytoplasmic (GPD1)
2. cis-Vaccenoyl-CoA + Glycerol 3-phosphate => Coenzyme A + LysoPA(18:1(11Z)/0:0); catalysed by Glycerol-3-phosphate acyltransferase (GNPAT), glycerol-3-phosphate acyltransferase
3. LysoPA(18:1(11Z)/0:0) + Tetradecanoyl-CoA  => Coenzyme A + PA(18:1(11Z)/14:0); catalysed by 1-Acyl-sn-glycerol-3-phosphate acyltransferase
4. PA(18:1(11Z)/14:0) + Water => DG(18:1(11Z)/14:0/0:0) + Phosphate; catalysed by Phosphatidate phosphatase
5. DG(18:1(11Z)/14:0/0:0) + γ-Linolenoyl-CoA => TG(18:1(11Z)/14:0/18:3(6Z,9Z,12Z)) + Coenzyme A; catalysed by Diacylglycerol O-acyltransferase

## Proteins
Glycerol-3-phosphate dehydrogenase [NAD(+)], cytoplasmic (GPD1, Q5EA88)

## Metabolites
cis-Vaccenoyl-CoA; Coenzyme A; DG(18:1(11Z)/14:0/0:0); Dihydroxyacetone phosphate; Glycerol 3-phosphate; Hydrogen Ion; LysoPA(18:1(11Z)/0:0); NAD; NADH; PA(18:1(11Z)/14:0); Phosphate; Tetradecanoyl-CoA ; TG(18:1(11Z)/14:0/18:3(6Z,9Z,12Z)); Water; γ-Linolenoyl-CoA

## References
PMID 16305752, PMID 16276094, PMID 11860120, PMID 19393038, PMID 11827942, PMID 12077321

Pathway: De Novo Triacylglycerol Biosynthesis TG(18:1(11Z)/14:0/18:3(6Z,9Z,12Z)) (SMP0154701)